# Cardiolipin Biosynthesis CL(22:5(4Z,7Z,10Z,13Z,16Z)/20:4(5Z,8Z,11Z,14Z)/22:6(4Z,7Z,10Z,13Z,16Z,19Z)/18:1(9Z)) (PW342641)

Organism: Mus musculus
Category: Metabolic
Propagated by homology from PW252768

## Description
Cardiolipin (CL) is an important component of the inner mitochondrial membrane where it constitutes about 20% of the total lipid composition. It is essential for the optimal function of numerous enzymes that are involved in mitochondrial energy metabolism (Wikipedia). Cardiolipin biosynthesis occurs mainly in the mitochondria, but there also exists an alternative synthesis route for CDP-diacylglycerol that takes place in the endoplasmic reticulum. This second route may supplement this pathway. All membrane-localized enzymes are coloured dark green in the image. First, dihydroxyacetone phosphate (or glycerone phosphate) from glycolysis is used by the cytosolic enzyme glycerol-3-phosphate dehydrogenase [NAD(+)] to synthesize sn-glycerol 3-phosphate. Second, the mitochondrial outer membrane enzyme glycerol-3-phosphate acyltransferase esterifies an acyl-group to the sn-1 position of sn-glycerol 3-phosphate to form 1-acyl-sn-glycerol 3-phosphate (lysophosphatidic acid or LPA). Third, the enzyme 1-acyl-sn-glycerol-3-phosphate acyltransferase converts LPA into phosphatidic acid (PA or 1,2-diacyl-sn-glycerol 3-phosphate) by esterifying an acyl-group to the sn-2 position of the glycerol backbone. PA is then transferred to the inner mitochondrial membrane to continue cardiolipin synthesis. Fourth, magnesium-dependent phosphatidate cytidylyltransferase catalyzes the conversion of PA into CDP-diacylglycerol. Fifth, CDP-diacylglycerol--glycerol-3-phosphate 3-phosphatidyltransferase synthesizes phosphatidylglycerophosphate (PGP). Sixth, phosphatidylglycerophosphatase and protein-tyrosine phosphatase dephosphorylates PGP to form phosphatidylglycerol (PG). Last, cardiolipin synthase catalyzes the synthesis of cardiolipin by transferring a phosphatidyl group from a second CDP-diacylglycerol to PG. It requires a divalent metal cation cofactor.

## Proteins
Glycerol-3-phosphate dehydrogenase [NAD(+)], cytoplasmic (Gpd1, P13707); Glycerol-3-phosphate dehydrogenase [NAD(+)], cytoplasmic (Gpd1, Q5DTS5); 1-Acyl-sn-glycerol-3-phosphate acyltransferase epsilon (Agpat5, Q9D1E8); 1-acyl-sn-glycerol-3-phosphate acyltransferase epsilon (Agpat5, Q8CGN6); Phosphatidate cytidylyltransferase 2 (Cds2, Q99L43); Phosphatidate cytidylyltransferase 2 (Cds2, Q6NSU1); CDP-diacylglycerol--glycerol-3-phosphate 3-phosphatidyltransferase, mitochondrial (Pgs1, Q8BHF7); CDP-diacylglycerol--glycerol-3-phosphate 3-phosphatidyltransferase, mitochondrial (Pgs1, Q8R4R7); Phosphatidylglycerophosphatase and protein-tyrosine phosphatase 1 (Ptpmt1, Q66GT5); Phosphatidylglycerophosphatase and protein-tyrosine phosphatase 1 (Ptpmt1, Q9D622); Glycerol-3-phosphate acyltransferase; Cardiolipin synthase

## Genes in the diagram
Gpam, Crls1

## Metabolites
Arachidonyl-CoA; CDP-DG(22:5(4Z,7Z,10Z,13Z,16Z)/20:4(5Z,8Z,11Z,14Z)); CDP-DG(22:6(4Z,7Z,10Z,13Z,16Z,19Z)/18:1(9Z)); Coenzyme A; Cytidine monophosphate; Cytidine triphosphate; Dihydroxyacetone phosphate; Glycerol 3-phosphate; Hydrogen Ion; LysoPA(22:5(4Z,7Z,10Z,13Z,16Z)/0:0); NAD; NADH; Osbondoyl-CoA; PA(22:5(4Z,7Z,10Z,13Z,16Z)/20:4(5Z,8Z,11Z,14Z)); PG(16:0/16:0); PGP(22:5(4Z,7Z,10Z,13Z,16Z)/20:4(5Z,8Z,11Z,14Z)); Phosphate; Pyrophosphate; Water

## Reactions among these elements
1. Dihydroxyacetone phosphate + NADH => Glycerol 3-phosphate + NAD; catalysed by Glycerol-3-phosphate dehydrogenase [NAD(+)], cytoplasmic (Gpd1)
2. Osbondoyl-CoA + Glycerol 3-phosphate => Coenzyme A + LysoPA(22:5(4Z,7Z,10Z,13Z,16Z)/0:0); catalysed by Glycerol-3-phosphate acyltransferase (Gpam)
3. LysoPA(22:5(4Z,7Z,10Z,13Z,16Z)/0:0) + Arachidonyl-CoA => PA(22:5(4Z,7Z,10Z,13Z,16Z)/20:4(5Z,8Z,11Z,14Z)) + Coenzyme A; catalysed by 1-Acyl-sn-glycerol-3-phosphate acyltransferase epsilon (Agpat5)
4. Cytidine triphosphate + PA(22:5(4Z,7Z,10Z,13Z,16Z)/20:4(5Z,8Z,11Z,14Z)) => Pyrophosphate + CDP-DG(22:5(4Z,7Z,10Z,13Z,16Z)/20:4(5Z,8Z,11Z,14Z)); catalysed by Phosphatidate cytidylyltransferase 2 (Cds2)
5. CDP-DG(22:5(4Z,7Z,10Z,13Z,16Z)/20:4(5Z,8Z,11Z,14Z)) + Glycerol 3-phosphate => PGP(22:5(4Z,7Z,10Z,13Z,16Z)/20:4(5Z,8Z,11Z,14Z)) + Cytidine monophosphate; catalysed by CDP-diacylglycerol--glycerol-3-phosphate 3-phosphatidyltransferase, mitochondrial (Pgs1)